Transport, solvent extrusion in an organism or community that the file does not name
Subsystem of SRR9205555.asm1 (Gibbons-Lab/2021_microbiome_course_data), a genome-scale metabolic model of an organism or community that the file does not name. It holds 16 reactions and 6 genes.
The model file names no subsystems; reactions are grouped by the subsystem or pathway that their identifiers have in BiGG, VMH, KEGG or MetaCyc, so a group may be only a fragment of its pathway.

reaction | equation | compartment | EC | gene rule | PMID
APCt5: Ampicilin  transport out via proton antiport TtgABC system  cytoplasmexternal | Ampicillin [cytosol] + H+ [periplasm] -> Ampicillin [extracellular space] + H+ [cytosol] | several | - | k141_329_74 or (k141_488_29 and k141_536_13 and k141_69_26) | -
APCt6: Ampicilin  transport out via proton antiport TtgABC system  periplasmexternal | Ampicillin [periplasm] + H+ [periplasm] -> Ampicillin [extracellular space] + H+ [cytosol] | several | - | k141_329_74 or (k141_488_29 and k141_536_13 and k141_69_26) | -
CMt2ex: Chloramphenicol extrusion | Chloramphenicol [cytosol] + H+ [periplasm] -> Chloramphenicol [extracellular space] + H+ [cytosol] | several | - | k141_329_74 or (k141_488_29 and k141_536_13 and k141_69_26) | -
CMtexabc: Chloramphenicol extrusion via ABC system | ATP [cytosol] + Chloramphenicol [cytosol] + H2O [cytosol] -> ADP [cytosol] + Chloramphenicol [extracellular space] + H+ [cytosol] + Phosphate [cytosol] | several | - | k141_284_66 | -
FALDep: Formaldehyde extrusion pump | Formaldehyde [cytosol] + H+ [periplasm] -> Formaldehyde [extracellular space] + H+ [cytosol] | several | - | k141_488_29 and k141_536_13 and k141_69_26 | -
FALDtpp2: Formaldehyde extrusion  pp | Formaldehyde [cytosol] + H+ [periplasm] -> Formaldehyde [periplasm] + H+ [cytosol] | several | - | k141_70_20 | -
INDOLEt5: Indole transport out via proton antiport  cytosolexternal | H+ [periplasm] + Indole [cytosol] -> H+ [cytosol] + Indole [extracellular space] | several | - | k141_329_74 or (k141_488_29 and k141_536_13 and k141_69_26) | -
INDOLEt6: Indole transport out via proton antiport  periplasmexternal | H+ [periplasm] + Indole [periplasm] -> H+ [cytosol] + Indole [extracellular space] | several | - | k141_329_74 or (k141_488_29 and k141_536_13 and k141_69_26) | -
MXYLt5: M xylene  transport out via proton antiport  cytosolexternal | H+ [periplasm] + M-Xylene [cytosol] -> H+ [cytosol] + M-Xylene [extracellular space] | several | - | k141_329_74 or (k141_488_29 and k141_536_13 and k141_69_26) | -
MXYLt6: M xylene transport out via proton antiport  periplasmexternal | H+ [periplasm] + M-Xylene [periplasm] -> H+ [cytosol] + M-Xylene [extracellular space] | several | - | k141_329_74 or (k141_488_29 and k141_536_13 and k141_69_26) | -
PEALtabc: Phenylethanol extrusiont via ABC system | ATP [cytosol] + H2O [cytosol] + Phenylethyl alcohol [cytosol] -> ADP [cytosol] + H+ [cytosol] + Phenylethyl alcohol [extracellular space] + Phosphate [cytosol] | several | - | k141_284_66 | -
PXYLt5: P xylene  transport out via proton antiport  cytosolexternal | H+ [periplasm] + P-methyltoluene [cytosol] -> H+ [cytosol] + P-methyltoluene [extracellular space] | several | - | k141_329_74 or (k141_488_29 and k141_536_13 and k141_69_26) | -
PXYLt6: P xylene transport out via proton antiport  periplasmexternal | H+ [periplasm] + P-methyltoluene [periplasm] -> H+ [cytosol] + P-methyltoluene [extracellular space] | several | - | k141_329_74 or (k141_488_29 and k141_536_13 and k141_69_26) | -
TOLt5: Toluene  transport out via proton antiport  cytosolexternal | H+ [periplasm] + Toluene [cytosol] -> H+ [cytosol] + Toluene [extracellular space] | several | - | k141_329_74 or (k141_488_29 and k141_536_13 and k141_69_26) | -
TOLt6: Toluene transport out via proton antiport  periplasmexternal | H+ [periplasm] + Toluene [periplasm] -> H+ [cytosol] + Toluene [extracellular space] | several | - | k141_329_74 or (k141_488_29 and k141_536_13 and k141_69_26) | -
TTRCYCt5: Tetracycline transport via TtgABC  system | H+ [periplasm] + Tetracycline [cytosol] -> H+ [cytosol] + Tetracycline [extracellular space] | several | - | k141_329_74 or (k141_488_29 and k141_536_13 and k141_69_26) | -